CoA synthesis in Streptococcus pneumoniae GA49138
Subsystem of AGORA2 Streptococcus pneumoniae GA49138, a genome-scale metabolic model of Streptococcus pneumoniae GA49138, version 2.01. It holds 9 reactions and 9 genes.

- apoprotein + CoA -> acyl carrier protein + H+ + adenosine 3,5-bismonophosphate(4-) in the cytosol. acyl-carrier protein synthase (EC 2.7.8.7), encoded by SPAR110_RS10960.
- 2-Dehydropantoate + H+ + NADPH <-> NADP+ + (R)-Pantoate in the cytosol. 2 dehydropantoate 2 reductase (EC 1.1.1.169), encoded by SPAR110_RS05275.
- ATP + (R)-Pantothenate -> D-4-Phosphopantothenate + ADP + H+ in the cytosol. Pantothenate Kinase (EC 2.7.1.33), encoded by 760851.3.797_7.peg.
- D-4-Phosphopantothenate + ATP + L-cysteine -> N-((R)-4-Phosphopantothenoyl)-L-cysteine + AMP + H+ + Diphosphate in the cytosol. Phosphopantothenate-Cysteine Ligase (EC 6.3.2.-, 6.3.2.5), encoded by SPAR110_RS08810.
- N-((R)-4-Phosphopantothenoyl)-L-cysteine + H+ -> CO2 + Pantetheine 4-phosphate in the cytosol. Phosphopantothenoylcysteine Decarboxylase (EC 4.1.1.36), encoded by 760851.3.1165.peg.
- ATP + H+ + Pantetheine 4-phosphate -> Dephospho-CoA + Diphosphate in the cytosol. Phosphopantetheine Adenylyltransferase (Ec 2.7.7.3), encoded by 760851.3.1902_15.peg or 760851.3.1903_15.peg.
- ATP + Dephospho-CoA -> ADP + CoA + H+ in the cytosol. Dephospho Coenzyme A Kinase (EC 2.7.1.24), encoded by 760851.3.926_12.peg.
- ATP + pantetheine <-> ADP + H+ + Pantetheine 4-phosphate in the cytosol. ATP:Pantothenate 4-Phosphotransferase (EC 2.7.1.33), encoded by 760851.3.797_7.peg.
- D-4-Phosphopantothenate + CTP + L-cysteine -> N-((R)-4-Phosphopantothenoyl)-L-cysteine + CMP + H+ + Diphosphate in the cytosol. (R)-4-Phosphopantothenate:L-Cysteine Ligase Ec:6.3.2.5, encoded by 760851.3.1164.peg.

Genes: SPAR110_RS10960, 760851.3.926_12.peg, SPAR110_RS05275, 760851.3.797_7.peg, 760851.3.1165.peg, SPAR110_RS08810, 760851.3.1902_15.peg, 760851.3.1903_15.peg, 760851.3.1164.peg